51123.0 (lanl/friendlyNets): Methane metabolism
Organism: [Eubacterium] saphenum
4 reactions and 5 genes.
The model file names no subsystems; reactions are grouped by the subsystem or pathway that their identifiers have in BiGG, VMH, KEGG or MetaCyc, so a group may be only a fragment of its pathway.

1. S-(hydroxymethyl)glutathione synthase, EC 4.4.1.22
   Formaldehyde + GSH ⇌ S-(Hydroxymethyl)glutathione  (cytosol)

2. ATP:D-fructose-6-phosphate 1-phosphotransferase, EC 2.7.1.11
   D-fructose-6-phosphate + ATP → D-fructose-1,6-bisphosphate + ADP + H+  (cytosol)
   Genes: MCI7760441.1 or MCI7759009.1 or MCI7759377.1

3. D-Fructose-1,6-bisphosphate 1-phosphohydrolase, EC 3.1.3.11
   H2O + D-fructose-1,6-bisphosphate → Phosphate + D-fructose-6-phosphate  (cytosol)
   Genes: MCI7759857.1

4. D-fructose-1,6-bisphosphate D-glyceraldehyde-3-phosphate-lyase (glycerone-phosphate-forming), EC 4.1.2.13
   D-fructose-1,6-bisphosphate ⇌ Glycerone-phosphate + Glyceraldehyde3-phosphate  (cytosol)
   Genes: MCI7758983.1